One subsystem of blankName (saracardoso/Metabolic_Models), a genome-scale metabolic model of Homo sapiens: 6 reactions and 13 genes.

- FAD + H2O => AMP + FMN + 2 H+ in the cytosol. MAR06509 (EC 3.6.1.9, 3.6.1.18), encoded by ENPP3 or ENPP1. PMID 11579996, 11946484, 1315502, 5636362, 8881717, 9211338. Rhea 13890, 13889; KEGG R00160; MetaNetX MNXR99209. Closed in the default model.
- FMN + H2O => Pi + riboflavin in the cytosol. MAR06507 (EC 3.1.3.2), encoded by ACP3 or ACP5 or ACP4 or ACP1 or PXYLP1 or ACP6 or ACP7. PMID 12623014, 14630025. Rhea 35588, 35587; KEGG R00548; MetaNetX MNXR95393.
- ATP + riboflavin => ADP + FMN + H+ in the cytosol. MAR06506 (EC 2.7.1.26), encoded by RFK. PMID 12623014, 14630025. Rhea 14358, 14357; KEGG R00549; MetaNetX MNXR103429.
- ATP + FMN + H+ => FAD + PPi in the cytosol. MAR06508 (EC 2.7.7.2), encoded by FLAD1 or LENEP. PMID 16643857, 2157358, 6298797. Rhea 17238, 17237; KEGG R00161; MetaNetX MNXR95501. Closed in the default model.
- FAD + H+ + NADH => FADH2 + NAD+ in the cytosol. MAR06510 (EC 1.5.1.38), no gene assigned. PMID 10620517. KEGG R09748; MetaNetX MNXR99215. Closed in the default model.
- FAD + H+ + NADPH => FADH2 + NADP+ in the cytosol. MAR06511 (EC 1.5.1.30), encoded by BLVRB. PMID 10620517. KEGG R09520; MetaNetX MNXR99216.

Genes: RFK, ACP3, ACP5, ACP4, ACP1, PXYLP1, ACP6, ACP7, FLAD1, LENEP, ENPP3, ENPP1, BLVRB

Subsystem: Riboflavin metabolism